Glutathione metabolism in Marvinbryantia formatexigens DSM 14469
Subsystem of 478749.18 (emmamglass/ProbioticsAndWomensHealth), a genome-scale metabolic model of Marvinbryantia formatexigens DSM 14469. It holds 4 reactions and 3 genes.
The model file names no subsystems; reactions are grouped by the subsystem or pathway that their identifiers have in BiGG, VMH, KEGG or MetaCyc, so a group may be only a fragment of its pathway.
Gene identifiers with a prefix, such as ain:Acin_0588, appear to be sequence matches in KEGG and can belong to other species.

1. Cytosol Aminopeptidase (rxn31689_c), EC 3.4.11.1, 3.4.11.2, 3.4.11.23
   R-S-Cysteinylglycine + H2O ⇌ R-S-Alanine + Glycine  (cytosol)
   Genes: ain:Acin_0588

2. L-cysteinylglycine dipeptidase (rxn32991_c), EC 3.4.11.1, 3.4.11.2, 3.4.11.23
   Cys-Gly + H2O ⇌ Glycine + L-Cysteine  (cytosol)
   Genes: ain:Acin_0588

3. Gamma-Glutamylcysteine Synthetase (rxn27893_c), EC 6.3.2.2
   ATP + L-Glutamate + L-Cysteine → gamma-Glutamylcysteine + ADP + Phosphate + H+  (cytosol)
   Genes: fre:Franean1_2292

4. Isocitrate Dehydrogenase (Nadp+) (rxn33806_c), EC 1.1.1.42
   NADP + Isocitrate → NADPH + CO2 + 2-Oxoglutarate  (cytosol)
   Genes: ert:EUR_16310

Genes: ain:Acin_0588, fre:Franean1_2292, ert:EUR_16310